Microbial metabolism in diverse environments - Pseudoalteromonas sp. APM04
KEGG pathway psad01120
Organism: Pseudoalteromonas sp. APM04 (Prokaryotes > Bacteria > other Gammaproteobacteria > Pseudoalteromonas)
Genes are placed on KEGG's reference pathway by orthology. The organism may not use every step.
Only part of this genome's gene assignments is listed here.
Class: Pathway map

## Reactions
* Acetyl-CoA <=> Malonyl-CoA. ATP + Acetyl-CoA + HCO3- <=> ADP + Orthophosphate + Malonyl-CoA (R00742, EC 6.4.1.2). Catalysed by acetyl-CoA carboxylase, biotin carboxylase subunit: accC (MTP24_14545).
* Succinate <=> Fumarate. Quinone + Succinate <=> Hydroquinone + Fumarate (R02164, EC 1.3.5.1). Catalysed by succinate dehydrogenase flavoprotein subunit: sdhA (MTP24_08635); succinate dehydrogenase iron-sulfur subunit: MTP24_08630.
* Succinate <=> Succinyl-CoA. ATP + Succinate + CoA <=> ADP + Orthophosphate + Succinyl-CoA (R00405, EC 6.2.1.5). Catalysed by succinyl-CoA synthetase alpha subunit: sucD (MTP24_08610); succinyl-CoA synthetase beta subunit: sucC (MTP24_08615).
* Isocitrate <=> cis-Aconitate. Isocitrate <=> cis-Aconitate + H2O (R01900, EC 4.2.1.3). Catalysed by aconitate hydratase 2 / 2-methylisocitrate dehydratase: acnB (MTP24_14900).
* cis-Aconitate <=> Citrate. Citrate <=> cis-Aconitate + H2O (R01325, EC 4.2.1.3). Catalysed by aconitate hydratase 2 / 2-methylisocitrate dehydratase: acnB.
* D-Glyceraldehyde 3-phosphate + Glycerone phosphate <=> D-Fructose 1,6-bisphosphate. D-Fructose 1,6-bisphosphate <=> Glycerone phosphate + D-Glyceraldehyde 3-phosphate (R01068, EC 4.1.2.13). Catalysed by fructose-bisphosphate aldolase, class II: fba (MTP24_03360).
* D-Erythrose 4-phosphate + Glycerone phosphate <=> Sedoheptulose 1,7-bisphosphate. Sedoheptulose 1,7-bisphosphate <=> Glycerone phosphate + D-Erythrose 4-phosphate (R01829, EC 4.1.2.13). Catalysed by fructose-bisphosphate aldolase, class II: fba.
* Acetate <=> Acetyl-CoA. ATP + Acetate + CoA <=> AMP + Diphosphate + Acetyl-CoA (R00235, EC 6.2.1.1). Catalysed by acetyl-CoA synthetase: acs (MTP24_03910).
* L-Aspartate <=> 4-Phospho-L-aspartate. ATP + L-Aspartate <=> ADP + 4-Phospho-L-aspartate (R00480, EC 2.7.2.4). Catalysed by bifunctional aspartokinase / homoserine dehydrogenase 1: thrA (MTP24_12635).
* Sulfate <=> Adenylyl sulfate. ATP + Sulfate <=> Diphosphate + Adenylyl sulfate (R00529, EC 2.7.7.4). Catalysed by sulfate adenylyltransferase subunit 2: cysD (MTP24_14680).
* 2-Methylcitrate <=> 2-Methyl-trans-aconitate. 2-Methylcitrate <=> 2-Methyl-trans-aconitate + H2O (R11263, EC 4.2.1.117). Catalysed by 2-methylcitrate dehydratase (2-methyl-trans-aconitate forming): acnD (MTP24_09420).
* (Z)-But-2-ene-1,2,3-tricarboxylate <=> (2S,3R)-3-Hydroxybutane-1,2,3-tricarboxylate. (2S,3R)-3-Hydroxybutane-1,2,3-tricarboxylate <=> (Z)-But-2-ene-1,2,3-tricarboxylate + H2O (R04425, EC 4.2.1.99). Catalysed by aconitate hydratase 2 / 2-methylisocitrate dehydratase: acnB.
* Pyruvate <=> Phosphoenolpyruvate. ATP + Pyruvate <=> ADP + Phosphoenolpyruvate (R00200, EC 2.7.1.40). Catalysed by pyruvate kinase: pyk (MTP24_07610).
* Pyruvate <=> Acetyl-CoA. Pyruvate + CoA + NAD+ <=> Acetyl-CoA + CO2 + NADH + H+ (R00209, EC 1.2.1.104). Catalysed by pyruvate dehydrogenase E1 component: aceE (MTP24_13855); dihydrolipoyl dehydrogenase: lpdA (MTP24_13845).
* 2-Oxoglutarate <=> Succinyl-CoA. 2-Oxoglutarate + CoA + NAD+ <=> Succinyl-CoA + CO2 + NADH + H+ (R08549, EC 1.2.1.105). Catalysed by dihydrolipoyl dehydrogenase: lpdA.
* L-Glutamyl-tRNA(Glu) <=> (S)-4-Amino-5-oxopentanoate. L-Glutamyl-tRNA(Glu) + NADPH + H+ <=> (S)-4-Amino-5-oxopentanoate + tRNA(Glu) + NADP+ (R04109, EC 1.2.1.70). Catalysed by glutamyl-tRNA reductase: hemA (MTP24_05330).
* D-Ribose 5-phosphate <=> 5-Phospho-alpha-D-ribose 1-diphosphate. ATP + D-Ribose 5-phosphate <=> AMP + 5-Phospho-alpha-D-ribose 1-diphosphate (R01049, EC 2.7.6.1). Catalysed by ribose-phosphate pyrophosphokinase: MTP24_05315.
* 4-Maleylacetoacetate <=> 4-Fumarylacetoacetate (R03181, EC 5.2.1.2). Catalysed by maleylacetoacetate isomerase: maiA (MTP24_18350).
* D-Fructose 1-phosphate <=> Glycerone phosphate. D-Fructose 1-phosphate <=> Glycerone phosphate + D-Glyceraldehyde (R02568, EC 4.1.2.13). Catalysed by fructose-bisphosphate aldolase, class II: fba.
* D-Glucose 1-phosphate <=> alpha-D-Glucose 6-phosphate (R00959, EC 5.4.2.2). Catalysed by phosphoglucomutase: pgm (MTP24_08565).
* L-Homoserine <=> L-Aspartate 4-semialdehyde. L-Homoserine + NAD+ <=> L-Aspartate 4-semialdehyde + NADH + H+ (R01773, EC 1.1.1.3). Catalysed by bifunctional aspartokinase / homoserine dehydrogenase 1: thrA.
* L-Homoserine <=> L-Aspartate 4-semialdehyde. L-Homoserine + NADP+ <=> L-Aspartate 4-semialdehyde + NADPH + H+ (R01775, EC 1.1.1.3). Catalysed by bifunctional aspartokinase / homoserine dehydrogenase 1: thrA.
* 2,3,4,5-Tetrahydrodipicolinate <=> (2S,4S)-4-Hydroxy-2,3,4,5-tetrahydrodipicolinate. 2,3,4,5-Tetrahydrodipicolinate + NAD+ + H2O <=> (2S,4S)-4-Hydroxy-2,3,4,5-tetrahydrodipicolinate + NADH + H+ (R04198, EC 1.17.1.8). Catalysed by 4-hydroxy-tetrahydrodipicolinate reductase: dapB (MTP24_06600).
* 2,3,4,5-Tetrahydrodipicolinate <=> (2S,4S)-4-Hydroxy-2,3,4,5-tetrahydrodipicolinate. 2,3,4,5-Tetrahydrodipicolinate + NADP+ + H2O <=> (2S,4S)-4-Hydroxy-2,3,4,5-tetrahydrodipicolinate + NADPH + H+ (R04199, EC 1.17.1.8). Catalysed by 4-hydroxy-tetrahydrodipicolinate reductase: dapB.
* 2,3,4,5-Tetrahydrodipicolinate <=> N-Succinyl-2-L-amino-6-oxoheptanedioate. Succinyl-CoA + 2,3,4,5-Tetrahydrodipicolinate + H2O <=> CoA + N-Succinyl-2-L-amino-6-oxoheptanedioate (R04365, EC 2.3.1.117). Catalysed by 2,3,4,5-tetrahydropyridine-2,6-dicarboxylate N-succinyltransferase: dapD (MTP24_10920).

## Other genes on the map
* fdx (MTP24_02050): ferredoxin, 2Fe-2S [K04755]
